Cardiolipin Biosynthesis CL(11:0/12:0/17:0/20:0) (PW184807)

Organism: Homo sapiens
Category: Metabolic

Summary
Cardiolipin (CL) is an important component of the inner mitochondrial membrane where it constitutes about 20% of the total lipid composition. It is essential for the optimal function of numerous enzymes that are involved in mitochondrial energy metabolism (Wikipedia). Cardiolipin biosynthesis occurs mainly in the mitochondria, but there also exists an alternative synthesis route for CDP-diacylglycerol that takes place in the endoplasmic reticulum. This second route may supplement this pathway. All membrane-localized enzymes are coloured dark green in the image. First, dihydroxyacetone phosphate (or glycerone phosphate) from glycolysis is used by the cytosolic enzyme glycerol-3-phosphate dehydrogenase [NAD(+)] to synthesize sn-glycerol 3-phosphate. Second, the mitochondrial outer membrane enzyme glycerol-3-phosphate acyltransferase esterifies an acyl-group to the sn-1 position of sn-glycerol 3-phosphate to form 1-acyl-sn-glycerol 3-phosphate (lysophosphatidic acid or LPA). Third, the enzyme 1-acyl-sn-glycerol-3-phosphate acyltransferase converts LPA into phosphatidic acid (PA or 1,2-diacyl-sn-glycerol 3-phosphate) by esterifying an acyl-group to the sn-2 position of the glycerol backbone. PA is then transferred to the inner mitochondrial membrane to continue cardiolipin synthesis. Fourth, magnesium-dependent phosphatidate cytidylyltransferase catalyzes the conversion of PA into CDP-diacylglycerol. Fifth, CDP-diacylglycerol--glycerol-3-phosphate 3-phosphatidyltransferase synthesizes phosphatidylglycerophosphate (PGP). Sixth, phosphatidylglycerophosphatase and protein-tyrosine phosphatase dephosphorylates PGP to form phosphatidylglycerol (PG). Last, cardiolipin synthase catalyzes the synthesis of cardiolipin by transferring a phosphatidyl group from a second CDP-diacylglycerol to PG. It requires a divalent metal cation cofactor.

References
PMID 16678169, PMID 21173190, PMID 22409430, PMID 18238778, PMID 16460752